Pyrimidine synthesis in Streptococcus mutans TCI 96
Subsystem of AGORA2 Streptococcus mutans TCI 96, a genome-scale metabolic model of Streptococcus mutans TCI 96, version 2.01. It holds 23 reactions and 28 genes.

1. Carbamoyl-Phosphate Synthase (Glutamine-Hydrolysing) (CBPS), EC 6.3.5.5
   2 ATP + L-glutamine + H2O + Bicarbonate → 2 ADP + Carbamoyl phosphate + L-glutamate + 2 H+ + phosphate  (cytosol)
   Genes: K5M_RS0103675 and (I6L88_RS04960 [WP_002262008.1] or K5M_RS0103670)

2. aspartate carbamoyltransferase (ASPCT), EC 2.1.3.2
   L-aspartate + Carbamoyl phosphate → N-Carbamoyl-L-aspartate + H+ + phosphate  (cytosol)
   Genes: K5M_RS0103665 or WP_002283419.1

3. Dihydroorotase (DHORTS), EC 3.5.2.3
   (S)-dihydroorotate + H2O ⇌ N-Carbamoyl-L-aspartate + H+  (cytosol)
   Genes: K5M_RS0105220 or WP_019323656.1

4. CTP Synthase (Glutamine) (CTPS2), EC 6.3.4.2
   ATP + L-glutamine + H2O + UTP → ADP + CTP + L-glutamate + 2 H+ + phosphate  (cytosol)
   Genes: K5M_RS0100415 or (K5M_RS0101320 or WP_002271220.1)

5. dihydoorotic acid dehydrogenase (quinone8) (DHORD2), EC 1.3.5.2
   (S)-dihydroorotate + Ubiquinone-8 → Orotate + Ubiquinol-8  (cytosol)
   Genes: (K5M_RS0105270 or WP_002269128.1) and (K5M_RS0105265 or K5M_RS0102485)

6. Orotidine-5-phosphate pyrophosphate phosphoribosyltransferase (OROTPT), EC 2.4.2.10
   Orotate + 5-Phospho-alpha-D-ribose 1-diphosphate → Orotidine 5-phosphate + Diphosphate  (cytosol)
   Genes: (K5M_RS0105255 or WP_002269129.1) or (K5M_RS0100185 or purF [WP_002263130.1])

7. Orotidine-5-Phosphate Decarboxylase (OMPDC), EC 4.1.1.23
   H+ + Orotidine 5-phosphate → CO2 + UMP  (cytosol)
   Genes: WP_002271045.1 or K5M_RS0105260

8. dihydroorotic acid (menaquinone-8) (DHORD5), EC 1.3.5.2
   (S)-dihydroorotate + Menaquinone 8 → Menaquinol 8 + Orotate  (cytosol)
   Genes: (K5M_RS0105270 or WP_002269128.1) and (K5M_RS0105265 or K5M_RS0102485)

9. Uridine Kinase (ATP:Uridine) (URIK1), EC 2.7.1.213, 2.7.1.48
   ATP + Uridine → ADP + H+ + UMP  (cytosol)
   Genes: K5M_RS0105830 or WP_002262709.1

10. cytidine kinase (dCTP:Cytidine) (URIK10), EC 2.7.1.48
   Cytidine + dCTP → CMP + dCDP + H+  (cytosol)
   Genes: K5M_RS0105830

11. cytidine kinase (dUTP:Cytidine) (URIK11), EC 2.7.1.48
   Cytidine + dUTP → CMP + dUDP + H+  (cytosol)
   Genes: K5M_RS0105830

12. cytidine kinase (dATP:Cytidine) (URIK12), EC 2.7.1.48
   Cytidine + dATP → CMP + dADP + H+  (cytosol)
   Genes: K5M_RS0105830

13. cytidine kinase (dGTP:Cytidine) (URIK13), EC 2.7.1.48
   Cytidine + dGTP → CMP + dGDP + H+  (cytosol)
   Genes: K5M_RS0105830

14. cytidine kinase (dTTP:Cytidine) (URIK14), EC 2.7.1.48
   Cytidine + dTTP → CMP + dTDP + H+  (cytosol)
   Genes: K5M_RS0105830

15. uridine kinase (GTP:Uridine) (URIK2), EC 2.7.1.48
   GTP + Uridine → GDP + H+ + UMP  (cytosol)
   Genes: K5M_RS0105830 or WP_002262709.1

16. uridine kinase (ITP:Uridine) (URIK3), EC 2.7.1.48
   ITP(3-) + Uridine → H+ + IDP(3-) + UMP  (cytosol)
   Genes: K5M_RS0105830 or WP_002262709.1

17. uridine kinase (UTP:Uridine) (URIK4), EC 2.7.1.48
   Uridine + UTP → H+ + UDP + UMP  (cytosol)
   Genes: K5M_RS0105830

18. uridine kinase (dCTP:Uridine) (URIK5), EC 2.7.1.48
   dCTP + Uridine → dCDP + H+ + UMP  (cytosol)
   Genes: K5M_RS0105830

19. uridine kinase (dUTP:Uridine) (URIK6), EC 2.7.1.48
   dUTP + Uridine → dUDP + H+ + UMP  (cytosol)
   Genes: K5M_RS0105830

20. uridine kinase (dATP:Uridine) (URIK7), EC 2.7.1.48
   dATP + Uridine → dADP + H+ + UMP  (cytosol)
   Genes: K5M_RS0105830

21. uridine kinase (dGTP:Uridine) (URIK8), EC 2.7.1.48
   dGTP + Uridine → dGDP + H+ + UMP  (cytosol)
   Genes: K5M_RS0105830

22. uridine kinase (dTTP:Uridine) (URIK9), EC 2.7.1.48
   dTTP + Uridine → dTDP + H+ + UMP  (cytosol)
   Genes: K5M_RS0105830

23. yUMP synthetase (YUMPS), EC 4.2.1.70
   alpha-D-Ribose 5-phosphate + uracil ⇌ H2O + Pseudouridine 5-phosphate  (cytosol)
   Genes: (K5M_RS0100375 and K5M_RS0104945) or (K5M_RS0103645 and unknown genes and (I6L88_RS01220 [WP_002265736.1] or K5M_RS0107250) and K5M_RS0102675)